Cardiolipin Biosynthesis CL(16:1(9Z)/18:1(9Z)/18:2(9Z,12Z)/16:0) (SMP0640920)

Organism: Rattus norvegicus
Category: Metabolite Pathway / Metabolic
Propagated by homology from SMP0210073

Summary:
Cardiolipin (CL) is an important component of the inner mitochondrial membrane where it constitutes about 20% of the total lipid composition. It is essential for the optimal function of numerous enzymes that are involved in mitochondrial energy metabolism (Wikipedia). Cardiolipin biosynthesis occurs mainly in the mitochondria, but there also exists an alternative synthesis route for CDP-diacylglycerol that takes place in the endoplasmic reticulum. This second route may supplement this pathway. All membrane-localized enzymes are coloured dark green in the image. First, dihydroxyacetone phosphate (or glycerone phosphate) from glycolysis is used by the cytosolic enzyme glycerol-3-phosphate dehydrogenase [NAD(+)] to synthesize sn-glycerol 3-phosphate. Second, the mitochondrial outer membrane enzyme glycerol-3-phosphate acyltransferase esterifies an acyl-group to the sn-1 position of sn-glycerol 3-phosphate to form 1-acyl-sn-glycerol 3-phosphate (lysophosphatidic acid or LPA). Third, the enzyme 1-acyl-sn-glycerol-3-phosphate acyltransferase converts LPA into phosphatidic acid (PA or 1,2-diacyl-sn-glycerol 3-phosphate) by esterifying an acyl-group to the sn-2 position of the glycerol backbone. PA is then transferred to the inner mitochondrial membrane to continue cardiolipin synthesis. Fourth, magnesium-dependent phosphatidate cytidylyltransferase catalyzes the conversion of PA into CDP-diacylglycerol. Fifth, CDP-diacylglycerol--glycerol-3-phosphate 3-phosphatidyltransferase synthesizes phosphatidylglycerophosphate (PGP). Sixth, phosphatidylglycerophosphatase and protein-tyrosine phosphatase dephosphorylates PGP to form phosphatidylglycerol (PG). Last, cardiolipin synthase catalyzes the synthesis of cardiolipin by transferring a phosphatidyl group from a second CDP-diacylglycerol to PG. It requires a divalent metal cation cofactor.

References:
PMID 15057822, PMID 22673903, PMID 15489334, PMID 15632090